One subsystem of iRS1563 (opencobra/m_model_collection), a genome-scale metabolic model of Zea mays: 6 reactions and 6 genes.
The model file names no subsystems; reactions are grouped by the subsystem or pathway that their identifiers have in BiGG, VMH, KEGG or MetaCyc, so a group may be only a fragment of its pathway.

1. Geranyl-diphosphate diphosphate-lyase (cyclizing, sabinene-hydrate-forming)
   H2O + Geranyl diphosphate → Diphosphate + Sabinene hydrate  (cytoplasm)

2. geranyl-diphosphate diphosphate-lyase (cyclizing, pinene-forming)
   Geranyl diphosphate → (-)-alpha-Pinene + Diphosphate  (cytoplasm)
   Genes: LOC100279290 or LOC100279290 or LOC100279290 or LOC100279290

3. geranyl-diphosphate diphosphate-lyase (cyclizing, pinene-forming)
   Geranyl diphosphate → Diphosphate + (-)-beta-Pinene  (cytoplasm)
   Genes: LOC103636651 or LOC100170239 or LOC100170239 or LOC100170239 or LOC100170239

4. rxn12058
   H2O + Geranyl diphosphate ⇌ Diphosphate + Geraniol  (cytoplasm)
   Genes: LOC100191875

5. 8-hydroxygeraniol:NADP+ oxidoreductase
   10-Hydroxygeraniol + NADP+ ⇌ NADPH + 10-Oxogeranial + 3 H+  (cytoplasm)
   Genes: LOC100281175

6. R02008
   10-Oxogeranial ⇌ Iridodial  (cytoplasm)
   Genes: LOC100273486

Genes: LOC100273486, LOC100279290, LOC103636651, LOC100170239, LOC100191875, LOC100281175

Subsystem: Monoterpenoid biosynthesis